Path2Models BMID000000142519: Lipopolysaccharide biosynthesis
Organism: Prevotella intermedia (strain 17)
12 reactions and 12 genes.
The model assigns no subsystems; reactions are grouped by the KEGG pathway of their KEGG reaction, so a group may be only a fragment of its pathway. Arrows are two-way because the pipeline did not curate directions.

- (KDO)2-(lauroyl)-lipid IVA + holo-[acyl-carrier protein] <=> a dodecanoyl-[acp] + (KDO)2-lipid IVA in the intracellular. R05146 (EC 2.3.1.-), encoded by PIN17_A0664.
- H(+) + CMP + (KDO)2-lipid IVA <=> (KDO)-lipid IVA + CMP-3-deoxy-D-manno-octulosonate in the intracellular. CMP-3-deoxy-D-manno-oct-2-ulosonate:(KDO)-lipid IVA 3-deoxy-D-manno-oct-2-ulosonate transferase (EC 2.4.99.13), encoded by PIN17_A0931.
- H(+) + diphosphate(3-) + CMP-3-deoxy-D-manno-octulosonate <=> CTP(3-) + 3-deoxy-D-manno-octulosonate in the intracellular. CTP:3-deoxy-D-manno-octulosonate cytidylyltransferase (EC 2.7.7.38), encoded by PIN17_0312.
- phosphate + 3-deoxy-D-manno-octulosonate <=> 8-phosphonato-3-deoxy-D-manno-oct-2-ulosonate(3-) + H2O in the intracellular. 3-Deoxy-D-manno-octulosonate-8-phosphate 8-phosphohydrolase (EC 3.1.3.45), encoded by PIN17_0317.
- D-arabinose 5-phosphate + H2O + phosphoenolpyruvate <=> 8-phosphonato-3-deoxy-D-manno-oct-2-ulosonate(3-) + phosphate in the intracellular. phosphoenolpyruvate:D-arabinose-5-phosphate C-(1-carboxyvinyl)transferase (phosphate-hydrolysing, 2-carboxy-2-oxoethyl-forming) (EC 2.5.1.55, 4.1.2.16), encoded by PIN17_A1815.
- H(+) + (KDO)-lipid IVA + CMP <=> lipid IVA(4-) + CMP-3-deoxy-D-manno-octulosonate in the intracellular. CMP-3-deoxy-D-manno-oct-2-ulosonate:lipid IVA 3-deoxy-D-manno-oct-2-ulosonate transferase (EC 2.4.99.12), encoded by PIN17_A0931.
- H(+) + lipid IVA(4-) + ADP <=> lipid A disaccharide + ATP in the intracellular. ATP:2,3,2',3'-tetrakis(3-hydroxytetradecanoyl)-D-glucosaminyl-beta-D-1,6-glucosaminyl-alpha-phosphate 4-O'-phosphotransferase (EC 2.7.1.130), encoded by PIN17_A1803.
- H(+) + lipid A disaccharide + UDP <=> UDP-2,3-bis(3-hydroxytetradecanoyl)-D-glucosamine(2-) + lipid X(2-) in the intracellular. UDP-2,3-bis(3-hydroxytetradecanoyl)glucosamine:2,3-bis-(3-hydroxytetradecanoyl)-alpha-D-glucosaminyl-1-phosphate 2,3-bis(3-hydroxytetradecanoyl)-glucosaminyltransferase (EC 2.4.1.182), encoded by PIN17_A0109.
- 2 H(+) + lipid X(2-) + UMP(2-) <=> UDP-2,3-bis(3-hydroxytetradecanoyl)-D-glucosamine(2-) + H2O in the intracellular. UDP-2,3-bis[(3R)-3-hydroxymyristoyl]-alpha-D-glucosamine 2,3-bis[(3R)-3-hydroxymyristoyl]-beta-D-glucosaminyl 1-phosphate phosphohydrolase (EC 3.6.1.54), encoded by PIN17_A0709.
- UDP-2,3-bis(3-hydroxytetradecanoyl)-D-glucosamine(2-) + holo-[acyl-carrier protein] <=> (3R)-3-Hydroxytetradecanoyl-[acyl-carrier protein] + UDP-3-O-[(3R)-3-hydroxytetradecanoyl]-D-glucosamine(1-) in the intracellular. (3R)-3-hydroxymyristoyl-[acyl-carrier protein]:UDP-3-O-[(3R)-3-hydroxymyristoyl]-alpha-D-glucosamine N-acetyltransferase (EC 2.3.1.191), encoded by PIN17_A1655.
- UDP-3-O-[(3R)-3-hydroxytetradecanoyl]-N-acetyl-alpha-D-glucosamine + holo-[acyl-carrier protein] <=> (3R)-3-Hydroxytetradecanoyl-[acyl-carrier protein] + UDP-N-acetyl-alpha-D-glucosamine(2-) in the intracellular. (R)-3-Hydroxytetradecanoly-[acyl-carrier-protein]:UDP-N-acetyl-glucosamine 3-O-(3-hydroxytetradecanoyl)transferase (EC 2.3.1.129), encoded by PIN17_A1657 or PIN17_A1934.
- H2O + UDP-3-O-[(3R)-3-hydroxytetradecanoyl]-N-acetyl-alpha-D-glucosamine <=> UDP-3-O-[(3R)-3-hydroxytetradecanoyl]-D-glucosamine(1-) + acetate in the intracellular. UDP-3-O-[(3R)-3-hydroxymyristoyl]-N-acetylglucosamine amidohydrolase (EC 3.5.1.108), encoded by PIN17_A1656.

Genes: PIN17_0312, PIN17_0317, PIN17_A1803, PIN17_A0109, PIN17_A0664, PIN17_A0931, PIN17_A0709, PIN17_A1815, PIN17_A1655, PIN17_A1656, PIN17_A1657, PIN17_A1934